Achromobacter xylosoxidans GCA_001566985.1 (cristalzucsd/Achromobacter_xylosoxidans): Murein Recycling
Organism: Achromobacter xylosoxidans
31 reactions and 19 genes.
The model file names no subsystems; reactions are grouped by the subsystem or pathway that their identifiers have in BiGG, VMH, KEGG or MetaCyc, so a group may be only a fragment of its pathway.

1. Murein D,D-endopeptidase (murein5px4p) (periplasm) (MDDEP3pp)
   H2O + Two disacharide linked murein units, pentapeptide crosslinked tetrapeptide (A2pm->D-ala) (middle of chain) => Two linked disacharide pentapeptide and tetrapeptide murein units (uncrosslinked, middle of chain)  (periplasm)
   Genes: G_KXJ64042__46__1 [KXJ64042.1] or G_KXJ65191__46__1 [KXJ65191.1] or G_KXJ66557__46__1 [KXJ66557.1]

2. Murein D,D-endopeptidase (murein4px4px4p) (periplasm) (MDDEP4pp)
   H2O + Three disacharide linked murein units (tetrapeptide crosslinked tetrapeptide (A2pm->D-ala) & tetrapeptide corsslinked tetrapeptide (A2pm->D-ala)) (middle of chain) => Three disacharide linked murein units (tetrapeptide crosslinked tetrapeptide (A2pm->D-ala), one uncrosslinked tetrapaptide) (middle of chain)  (periplasm)
   Genes: G_KXJ64042__46__1 [KXJ64042.1] or G_KXJ65191__46__1 [KXJ65191.1] or G_KXJ66557__46__1 [KXJ66557.1]

3. Murein lytic transglycosylase (murein4px4p4p) (periplasm) (MLTGY4pp)
   Three disacharide linked murein units (tetrapeptide crosslinked tetrapeptide (A2pm->D-ala), one uncrosslinked tetrapaptide) (middle of chain) => N-Acetyl-D-glucosamine(anhydrous)N-Acetylmuramyl-tetrapeptide + Two disacharide linked murein units, tetrapeptide corsslinked tetrapeptide (A2pm->D-ala) (middle of chain)  (periplasm)
   Genes: G_KXJ67576__46__1 [KXJ67576.1] or G_KXJ63796__46__1 [KXJ63796.1] or G_KXJ67441__46__1 [KXJ67441.1]

4. GlcNAc-anhMurNAc tetrapeptide transport in via proton symport (periplasm) (AGM4Pt2pp)
   H+ [periplasm] + N-Acetyl-D-glucosamine(anhydrous)N-Acetylmuramyl-tetrapeptide [periplasm] => H+ [cytoplasm] + N-Acetyl-D-glucosamine(anhydrous)N-Acetylmuramyl-tetrapeptide [cytoplasm]
   Genes: G_KXJ65334__46__1 [KXJ65334.1]

5. N-Acetyl-D-glucosamine(anhydrous)N-Acetylmuramyl-tetrapeptide L,D-carboxypeptidase (AGM4PCP)
   N-Acetyl-D-glucosamine(anhydrous)N-Acetylmuramyl-tetrapeptide + H2O => N-Acetyl-D-glucosamine(anhydrous)N-Acetylmuramyl-tripeptide + D-Alanine  (cytoplasm)
   Genes: G_KXJ64097__46__1 [KXJ64097.1]

6. N-Acetyl-D-glucosamine(anhydrous)N-Acetylmuramyl-tripeptide beta -1,4-N-acetylglucosaminidase (AGM3PH)
   N-Acetyl-D-glucosamine(anhydrous)N-Acetylmuramyl-tripeptide + H2O => 1,6-anhydrous-N-Acetylmuramyl-tripeptide + N-Acetyl-D-glucosamine  (cytoplasm)
   Genes: G_KXJ66800__46__1 [KXJ66800.1]

7. Anhydrous-N-Acetylmuramyl-tripeptide amidase (AM3PA)
   1,6-anhydrous-N-Acetylmuramyl-tripeptide + H2O => 1,6-anhydrous-N-Acetylmuramate + L-alanine-D-glutamate-meso-2,6-diaminoheptanedioate  (cytoplasm)
   Genes: G_KXJ65610__46__1 [KXJ65610.1]

8. UDP-N-acetylmuramate:L-alanyl-gamma-D-glutamyl-meso-diaminopimelate ligase (UM3PL)
   UDP-N-acetylmuramate + ATP + L-alanine-D-glutamate-meso-2,6-diaminoheptanedioate => H+ + ADP + Phosphate + UDP-N-acetylmuramoyl-L-alanyl-D-gamma-glutamyl-meso-2,6-diaminopimelate  (cytoplasm)
   Genes: G_KXJ63485__46__1 [KXJ63485.1]

9. 1,6-anhydrous-N-Acetylmuramate kinase (ANHMK)
   ATP + H2O + 1,6-anhydrous-N-Acetylmuramate => H+ + N-acetylmuramate 6-phosphate + ADP  (cytoplasm)
   Genes: G_KXJ63532__46__1 [KXJ63532.1]

10. N-Acetyl-D-glucosamine(anhydrous)N-Acetylmuramyl-tripeptide amidase (AGM3PA)
   N-Acetyl-D-glucosamine(anhydrous)N-Acetylmuramyl-tripeptide + H2O => N-Acetyl-D-glucosamine(anhydrous)N-Acetylmuramic acid + L-alanine-D-glutamate-meso-2,6-diaminoheptanedioate  (cytoplasm)
   Genes: G_KXJ65610__46__1 [KXJ65610.1]

11. N-Acetyl-D-glucosamine(anhydrous)N-Acetylmuramyl beta -1,4-N-acetylglucosaminidase (AGMH)
   N-Acetyl-D-glucosamine(anhydrous)N-Acetylmuramic acid + H2O => N-Acetyl-D-glucosamine + 1,6-anhydrous-N-Acetylmuramate  (cytoplasm)
   Genes: G_KXJ66800__46__1 [KXJ66800.1]

12. N-Acetyl-D-glucosamine(anhydrous)N-Acetylmuramyl-tetrapeptide beta -1,4-N-acetylglucosaminidase (AGM4PH)
   N-Acetyl-D-glucosamine(anhydrous)N-Acetylmuramyl-tetrapeptide + H2O => N-Acetyl-D-glucosamine + 1,6-anhydrous-N-Acetylmuramyl-tetrapeptide  (cytoplasm)
   Genes: G_KXJ66800__46__1 [KXJ66800.1]

13. Anhydrous-N-Acetylmuramyl-tetrapeptide L,D-carboxypeptidase (AM4PCP)
   1,6-anhydrous-N-Acetylmuramyl-tetrapeptide + H2O => 1,6-anhydrous-N-Acetylmuramyl-tripeptide + D-Alanine  (cytoplasm)
   Genes: G_KXJ64097__46__1 [KXJ64097.1]

14. Anhydrous-N-Acetylmuramyl-tetrapeptide amidase (AM4PA)
   1,6-anhydrous-N-Acetylmuramyl-tetrapeptide + H2O => L-alanine-D-glutamate-meso-2,6-diaminoheptanedioate-D-alanine + 1,6-anhydrous-N-Acetylmuramate  (cytoplasm)
   Genes: G_KXJ65610__46__1 [KXJ65610.1]

15. Tetrapeptide L,D-carboxypeptidase (4PCP)
   L-alanine-D-glutamate-meso-2,6-diaminoheptanedioate-D-alanine + H2O => D-Alanine + L-alanine-D-glutamate-meso-2,6-diaminoheptanedioate  (cytoplasm)
   Genes: G_KXJ64097__46__1 [KXJ64097.1]

16. UDP-N-acetylmuramate:L-alanyl-gamma-D-glutamyl-meso-diaminopimelate-D-alanine ligase (UM4PL)
   UDP-N-acetylmuramate + ATP + L-alanine-D-glutamate-meso-2,6-diaminoheptanedioate-D-alanine => H+ + ADP + Phosphate + UDP-N-acetylmuramoyl-L-alanyl-D-gamma-glutamyl-meso-2,6-diaminopimelate-D-alanine  (cytoplasm)
   Genes: G_KXJ63485__46__1 [KXJ63485.1]

17. UDP-N-acetylmuramoyl-L-alanyl-D-gamma-glutamyl-meso-2,6-diaminopimelate-D-alanine L,D-carboxypeptidase (UM4PCP)
   UDP-N-acetylmuramoyl-L-alanyl-D-gamma-glutamyl-meso-2,6-diaminopimelate-D-alanine + H2O => UDP-N-acetylmuramoyl-L-alanyl-D-gamma-glutamyl-meso-2,6-diaminopimelate + D-Alanine  (cytoplasm)
   Genes: G_KXJ64097__46__1 [KXJ64097.1]

18. N-Acetyl-D-glucosamine(anhydrous)N-Acetylmuramyl-tetrapeptide amidase (AGM4PA)
   N-Acetyl-D-glucosamine(anhydrous)N-Acetylmuramyl-tetrapeptide + H2O => L-alanine-D-glutamate-meso-2,6-diaminoheptanedioate-D-alanine + N-Acetyl-D-glucosamine(anhydrous)N-Acetylmuramic acid  (cytoplasm)
   Genes: G_KXJ65610__46__1 [KXJ65610.1]

19. N-Acetyl-D-glucosamine(anhydrous)N-Acetylmuramyl-tetrapeptide amidase (periplasm) (AGM4PApp)
   H2O + N-Acetyl-D-glucosamine(anhydrous)N-Acetylmuramyl-tetrapeptide => L-alanine-D-glutamate-meso-2,6-diaminoheptanedioate-D-alanine + N-Acetyl-D-glucosamine(anhydrous)N-Acetylmuramic acid  (periplasm)
   Genes: G_KXJ64812__46__1 [KXJ64812.1]

20. Tetrapeptide L,D-carboxypeptidase (periplasm) (4PCPpp)
   H2O + L-alanine-D-glutamate-meso-2,6-diaminoheptanedioate-D-alanine => L-alanine-D-glutamate-meso-2,6-diaminoheptanedioate + D-Alanine  (periplasm)
   Genes: G_KXJ65191__46__1 [KXJ65191.1]

21. Tripeptide (LalaDgluMdap) transport via ABC system (periplasm) (3PEPTabcpp)
   L-alanine-D-glutamate-meso-2,6-diaminoheptanedioate [periplasm] + ATP [cytoplasm] + H2O [cytoplasm] => H+ [cytoplasm] + ADP [cytoplasm] + Phosphate [cytoplasm] + L-alanine-D-glutamate-meso-2,6-diaminoheptanedioate [cytoplasm]
   Genes: (G_KXJ64405__46__1 [KXJ64405.1] and G_KXJ64404__46__1 [KXJ64404.1]) or (G_KXJ64403__46__1 [KXJ64403.1] and G_KXJ65028__46__1 [KXJ65028.1] and G_KXJ62949__46__1 [KXJ62949.1])

22. GlcNAc-anhMurNAc transport in via proton symport (periplasm) (AGMt2pp)
   H+ [periplasm] + N-Acetyl-D-glucosamine(anhydrous)N-Acetylmuramic acid [periplasm] => H+ [cytoplasm] + N-Acetyl-D-glucosamine(anhydrous)N-Acetylmuramic acid [cytoplasm]
   Genes: G_KXJ65334__46__1 [KXJ65334.1]

23. N-Acetyl-D-glucosamine(anhydrous)N-Acetylmuramyl-tetrapeptide L,D-carboxypeptidase (periplasmic) (AGM4PCPpp)
   H2O + N-Acetyl-D-glucosamine(anhydrous)N-Acetylmuramyl-tetrapeptide => N-Acetyl-D-glucosamine(anhydrous)N-Acetylmuramyl-tripeptide + D-Alanine  (periplasm)
   Genes: G_KXJ65191__46__1 [KXJ65191.1]

24. GlcNAc-anhMurNAc tripeptide transport in via proton symport (periplasm) (AGM3Pt2pp)
   H+ [periplasm] + N-Acetyl-D-glucosamine(anhydrous)N-Acetylmuramyl-tripeptide [periplasm] => H+ [cytoplasm] + N-Acetyl-D-glucosamine(anhydrous)N-Acetylmuramyl-tripeptide [cytoplasm]
   Genes: G_KXJ65334__46__1 [KXJ65334.1]

25. N-Acetyl-D-glucosamine(anhydrous)N-Acetylmuramyl-tripeptide amidase (periplasm) (AGM3PApp)
   H2O + N-Acetyl-D-glucosamine(anhydrous)N-Acetylmuramyl-tripeptide => L-alanine-D-glutamate-meso-2,6-diaminoheptanedioate + N-Acetyl-D-glucosamine(anhydrous)N-Acetylmuramic acid  (periplasm)
   Genes: G_KXJ64812__46__1 [KXJ64812.1]

26. Murein D,D-endopeptidase (murein4px4p) (periplasm) (MDDEP1pp)
   H2O + Two disacharide linked murein units, tetrapeptide corsslinked tetrapeptide (A2pm->D-ala) (middle of chain) => Two linked disacharide tetrapeptide murein units (uncrosslinked, middle of chain)  (periplasm)
   Genes: G_KXJ65191__46__1 [KXJ65191.1] or G_KXJ64042__46__1 [KXJ64042.1] or G_KXJ63528__46__1 [KXJ63528.1]

27. Murein lytic transglycosylase (murein4p4p) (periplasm) (MLTGY1pp)
   Two linked disacharide tetrapeptide murein units (uncrosslinked, middle of chain) => 2 N-Acetyl-D-glucosamine(anhydrous)N-Acetylmuramyl-tetrapeptide  (periplasm)
   Genes: G_KXJ67576__46__1 [KXJ67576.1] or G_KXJ63796__46__1 [KXJ63796.1] or G_KXJ67441__46__1 [KXJ67441.1]

28. Murein D,D-endopeptidase (murein3px4p) (periplasm) (MDDEP2pp)
   Two disacharide linked murein units, tripeptide crosslinked tetrapeptide (A2pm->D-ala) (middle of chain) + H2O => Two linked disacharide tetrapeptide and tripeptide murein units (uncrosslinked, middle of chain)  (periplasm)
   Genes: G_KXJ65191__46__1 [KXJ65191.1] or G_KXJ64042__46__1 [KXJ64042.1] or G_KXJ63528__46__1 [KXJ63528.1]

29. Murein lytic transglycosylase (murein4p3p) (periplasm) (MLTGY2pp)
   Two linked disacharide tetrapeptide and tripeptide murein units (uncrosslinked, middle of chain) => N-Acetyl-D-glucosamine(anhydrous)N-Acetylmuramyl-tetrapeptide + N-Acetyl-D-glucosamine(anhydrous)N-Acetylmuramyl-tripeptide  (periplasm)
   Genes: G_KXJ67576__46__1 [KXJ67576.1] or G_KXJ63796__46__1 [KXJ63796.1] or G_KXJ67441__46__1 [KXJ67441.1]

30. Murein L,D-endopeptidase (murein3px3p) (periplasm) (MLDEP1pp)
   H2O + Two disacharide linked murein units, tripeptide crosslinked tripeptide (A2pm->A2pm) (middle of chain) => Two linked disacharide tripeptide murein units (uncrosslinked, middle of chain)  (periplasm)
   Genes: G_KXJ64042__46__1 [KXJ64042.1] or G_KXJ65191__46__1 [KXJ65191.1]

31. Murein lytic transglycosylase (murein3p3p) (periplasm) (MLTGY3pp)
   Two linked disacharide tripeptide murein units (uncrosslinked, middle of chain) => 2 N-Acetyl-D-glucosamine(anhydrous)N-Acetylmuramyl-tripeptide  (periplasm)
   Genes: G_KXJ67576__46__1 [KXJ67576.1] or G_KXJ63796__46__1 [KXJ63796.1] or G_KXJ67441__46__1 [KXJ67441.1]

Genes: G_KXJ64097__46__1, G_KXJ64405__46__1, G_KXJ64404__46__1, G_KXJ64403__46__1, G_KXJ65028__46__1, G_KXJ62949__46__1, G_KXJ65334__46__1, G_KXJ64812__46__1, G_KXJ65191__46__1, G_KXJ66800__46__1, G_KXJ67576__46__1, G_KXJ63796__46__1, G_KXJ67441__46__1, G_KXJ64042__46__1, G_KXJ66557__46__1, G_KXJ63528__46__1, G_KXJ63485__46__1, G_KXJ65610__46__1, G_KXJ63532__46__1